One subsystem of AGORA2 Escherichia coli KTE140, a genome-scale metabolic model of Escherichia coli KTE140, version 2.01: 5 reactions and 2 genes.

reaction | equation | compartment | EC | gene rule | PMID
GD1b synthase | CMP-N-acetyl-beta-neuraminate(2-) + ganglioside GM1 <=> CMP + GD1b + H+ | cytosol | - | A1YQ_RS18955 | -
GD2 synthase | N-Acetyl-D-galactosaminyl-1,4-beta-N-acetylneuraminyl-2,3-alpha-D- galactosyl-1,4-beta-D-glucosylceramide + CMP-N-acetyl-beta-neuraminate(2-) <=> CMP + GD2 + H+ | cytosol | - | A1YQ_RS18955 | -
GQ1 synthase | CMP-N-acetyl-beta-neuraminate(2-) + GT1a <=> CMP + GQ1 + H+ | cytosol | - | A1YQ_RS18955 | -
GT1b synthase | CMP-N-acetyl-beta-neuraminate(2-) + N-acetylneuraminosyl-D-galactosyl-N-acetyl-D-galactosaminyl-(N-acetylneuraminosyl)-D-galactosyl-D-glucosylceramide dianion <=> CMP + GT1b + H+ | cytosol | - | A1YQ_RS18955 | -
Sialidase, Cytosol (Neu2) | GT1b + H2O => N-acetylneuraminate + GD1b | cytosol | - | WP_000871518.1 | -

Genes: A1YQ_RS18955, WP_000871518.1

Subsystem: O-glycan degradation